A KEGG organism pathway
Organism: Citrobacter portucalensis (Prokaryotes > Bacteria > Enterobacteria > Citrobacter)
Derived from the reference map by orthology, which does not show that the pathway is active here.

## Reaction sequence 1
1) D-Fructose 6-phosphate => D-Glucosamine 6-phosphate. L-Glutamine + D-Fructose 6-phosphate <=> L-Glutamate + D-Glucosamine 6-phosphate (R00768, EC 2.6.1.16). Catalysed by glutamine---fructose-6-phosphate transaminase (isomerizing): glmS (FOB25_11330).
2) D-Glucosamine 6-phosphate => alpha-D-Glucosamine 1-phosphate. alpha-D-Glucosamine 1-phosphate <=> D-Glucosamine 6-phosphate (R02060, EC 5.4.2.10). Catalysed by phosphoglucosamine mutase: glmM (FOB25_14070).
3) alpha-D-Glucosamine 1-phosphate => N-Acetyl-alpha-D-glucosamine 1-phosphate. Acetyl-CoA + alpha-D-Glucosamine 1-phosphate <=> CoA + N-Acetyl-alpha-D-glucosamine 1-phosphate (R05332, EC 2.3.1.157). Catalysed by bifunctional UDP-N-acetylglucosamine pyrophosphorylase / glucosamine-1-phosphate N-acetyltransferase: glmU (FOB25_11325).
4) N-Acetyl-alpha-D-glucosamine 1-phosphate => UDP-N-acetyl-alpha-D-glucosamine. UTP + N-Acetyl-alpha-D-glucosamine 1-phosphate <=> Diphosphate + UDP-N-acetyl-alpha-D-glucosamine (R00416, EC 2.7.7.23). Catalysed by bifunctional UDP-N-acetylglucosamine pyrophosphorylase / glucosamine-1-phosphate N-acetyltransferase: glmU.
5) UDP-N-acetyl-alpha-D-glucosamine => UDP-N-acetyl-3-(1-carboxyvinyl)-D-glucosamine. Phosphoenolpyruvate + UDP-N-acetyl-alpha-D-glucosamine <=> UDP-N-acetyl-3-(1-carboxyvinyl)-D-glucosamine + Orthophosphate (R00660, EC 2.5.1.7). Catalysed by UDP-N-acetylglucosamine 1-carboxyvinyltransferase: murA (FOB25_14000).
6) UDP-N-acetyl-3-(1-carboxyvinyl)-D-glucosamine => UDP-N-acetylmuramate. UDP-N-acetylmuramate + NAD+ <=> UDP-N-acetyl-3-(1-carboxyvinyl)-D-glucosamine + NADH + H+ (R03191, EC 1.3.1.98). Catalysed by UDP-N-acetylmuramate dehydrogenase: murB (FOB25_10090). Alternatively: UDP-N-acetylmuramate + NADP+ <=> UDP-N-acetyl-3-(1-carboxyvinyl)-D-glucosamine + NADPH + H+ (R03192, EC 1.3.1.98). Catalysed by UDP-N-acetylmuramate dehydrogenase: murB.

## Reaction sequence 2
1) Sedoheptulose 7-phosphate <=> D-glycero-beta-D-manno-Heptose 7-phosphate (R05645, EC 5.3.1.28). Catalysed by D-sedoheptulose 7-phosphate isomerase: lpcA (FOB25_06435).
2) D-glycero-beta-D-manno-Heptose 7-phosphate => D-glycero-beta-D-manno-Heptose 1,7-bisphosphate. ATP + D-glycero-beta-D-manno-Heptose 7-phosphate <=> ADP + D-glycero-beta-D-manno-Heptose 1,7-bisphosphate (R05646, EC 2.7.1.167). Catalysed by D-beta-D-heptose 7-phosphate kinase / D-beta-D-heptose 1-phosphate adenosyltransferase: hldE (FOB25_14955).
3) D-glycero-beta-D-manno-Heptose 1,7-bisphosphate => D-glycero-beta-D-manno-Heptose 1-phosphate. D-glycero-beta-D-manno-Heptose 1,7-bisphosphate + H2O <=> D-glycero-beta-D-manno-Heptose 1-phosphate + Orthophosphate (R05647, EC 3.1.3.82). Catalysed by D-glycero-D-manno-heptose 1,7-bisphosphate phosphatase: gmhB (FOB25_06590).
4) D-glycero-beta-D-manno-Heptose 1-phosphate => ADP-D-glycero-beta-D-manno-heptose. ATP + D-glycero-beta-D-manno-Heptose 1-phosphate <=> Diphosphate + ADP-D-glycero-beta-D-manno-heptose (R05644, EC 2.7.7.70). Catalysed by D-beta-D-heptose 7-phosphate kinase / D-beta-D-heptose 1-phosphate adenosyltransferase: hldE.
5) ADP-D-glycero-beta-D-manno-heptose <=> ADP-L-glycero-beta-D-manno-heptose (R05176, EC 5.1.3.20). Catalysed by ADP-L-glycero-D-manno-heptose 6-epimerase: rfaD (FOB25_11975).

## Reaction sequence 3
1) D-Fructose 6-phosphate <=> D-Mannose 6-phosphate. D-Mannose 6-phosphate <=> D-Fructose 6-phosphate (R00772, EC 5.3.1.8). Catalysed by mannose-6-phosphate isomerase: manA (FOB25_00380).
2) D-Mannose 6-phosphate <=> D-Mannose 1-phosphate (R01818, EC 5.4.2.8). Catalysed by phosphomannomutase: FOB25_20195, FOB25_20285.
3) D-Mannose 1-phosphate => GDP-mannose. GTP + D-Mannose 1-phosphate <=> Diphosphate + GDP-mannose (R00885, EC 2.7.7.13). Catalysed by mannose-1-phosphate guanylyltransferase: cpsB (FOB25_20190), FOB25_20280.
4) GDP-mannose => GDP-4-dehydro-6-deoxy-D-mannose. GDP-mannose <=> GDP-4-dehydro-6-deoxy-D-mannose + H2O (R00888, EC 4.2.1.47). Catalysed by GDPmannose 4,6-dehydratase: gmd (FOB25_20170), gmd (FOB25_20265).
5) GDP-4-dehydro-6-deoxy-D-mannose => GDP-4-amino-4,6-dideoxy-alpha-D-mannose. GDP-4-amino-4,6-dideoxy-alpha-D-mannose + 2-Oxoglutarate <=> GDP-4-dehydro-6-deoxy-D-mannose + L-Glutamate (R10460, EC 2.6.1.102). Catalysed by perosamine synthetase: FOB25_20255.

## Reaction sequence 4
1) D-Ribulose 5-phosphate => D-Arabinose 5-phosphate. D-Arabinose 5-phosphate <=> D-Ribulose 5-phosphate (R01530, EC 5.3.1.13). Catalysed by arabinose-5-phosphate isomerase: kdsD (FOB25_13960).
2) D-Arabinose 5-phosphate => 3-Deoxy-D-manno-octulosonate 8-phosphate. 3-Deoxy-D-manno-octulosonate 8-phosphate + Orthophosphate <=> Phosphoenolpyruvate + D-Arabinose 5-phosphate + H2O (R03254, EC 2.5.1.55). Catalysed by 2-dehydro-3-deoxyphosphooctonate aldolase (KDO 8-P synthase): kdsA (FOB25_22120).
3) 3-Deoxy-D-manno-octulosonate 8-phosphate => 3-Deoxy-D-manno-octulosonate. 3-Deoxy-D-manno-octulosonate 8-phosphate + H2O <=> 3-Deoxy-D-manno-octulosonate + Orthophosphate (R03350, EC 3.1.3.45). Catalysed by 3-deoxy-D-manno-octulosonate 8-phosphate phosphatase (KDO 8-P phosphatase): kdsC (FOB25_13955).
4) 3-Deoxy-D-manno-octulosonate => CMP-3-deoxy-D-manno-octulosonate. CTP + 3-Deoxy-D-manno-octulosonate <=> Diphosphate + CMP-3-deoxy-D-manno-octulosonate (R03351, EC 2.7.7.38). Catalysed by 3-deoxy-manno-octulosonate cytidylyltransferase (CMP-KDO synthetase): kdsB (FOB25_03160).

## Reaction sequence 5 (genes listed for only part of it)
1) UDP-glucose => UDP-glucuronate. UDP-glucose + H2O + 2 NAD+ <=> UDP-glucuronate + 2 NADH + 2 H+ (R00286, EC 1.1.1.22). Catalysed by UDPglucose 6-dehydrogenase: FOB25_20305, FOB25_20315.
2) UDP-glucuronate => UDP-L-Ara4O. UDP-glucuronate + NAD+ <=> UDP-L-Ara4O + CO2 + NADH + H+ (R07658, EC 1.1.1.305). Catalysed by UDP-4-amino-4-deoxy-L-arabinose formyltransferase / UDP-glucuronic acid dehydrogenase (UDP-4-keto-hexauronic acid decarboxylating): arnA (FOB25_18990).
3) UDP-L-Ara4O => UDP-L-Ara4N. UDP-L-Ara4O + L-Glutamate <=> UDP-L-Ara4N + 2-Oxoglutarate (R07659, EC 2.6.1.87). Catalysed by UDP-4-amino-4-deoxy-L-arabinose-oxoglutarate aminotransferase: arnB (FOB25_19000).
4) UDP-L-Ara4N => UDP-L-Ara4FN. 10-Formyltetrahydrofolate + UDP-L-Ara4N <=> Tetrahydrofolate + UDP-L-Ara4FN (R07660, EC 2.1.2.13). Catalysed by UDP-4-amino-4-deoxy-L-arabinose formyltransferase / UDP-glucuronic acid dehydrogenase (UDP-4-keto-hexauronic acid decarboxylating): arnA.
5) UDP-L-Ara4FN => Undecaprenyl phosphate alpha-L-Ara4FN. UDP-L-Ara4FN + di-trans,poly-cis-Undecaprenyl phosphate <=> Undecaprenyl phosphate alpha-L-Ara4FN + UDP (R07661, EC 2.4.2.53). Catalysed by undecaprenyl-phosphate 4-deoxy-4-formamido-L-arabinose transferase: arnC (FOB25_18995).
6) Undecaprenyl phosphate alpha-L-Ara4FN => Undecaprenyl phosphate alpha-L-Ara4N. Reaction R07662. No gene is listed for this step.

## Reaction sequence 6
1) D-Glucose 1-phosphate => dTDP-glucose. dTTP + D-Glucose 1-phosphate <=> Diphosphate + dTDP-glucose (R02328, EC 2.7.7.24). Catalysed by glucose-1-phosphate thymidylyltransferase: rfbA (FOB25_11045).
2) dTDP-glucose => dTDP-4-oxo-6-deoxy-D-glucose. dTDP-glucose <=> dTDP-4-oxo-6-deoxy-D-glucose + H2O (R06513, EC 4.2.1.46). Catalysed by dTDP-glucose 4,6-dehydratase: rffG (FOB25_11050).
3) dTDP-4-oxo-6-deoxy-D-glucose => dTDP-4-amino-4,6-dideoxy-D-galactose. dTDP-4-amino-4,6-dideoxy-D-galactose + 2-Oxoglutarate <=> dTDP-4-oxo-6-deoxy-D-glucose + L-Glutamate (R04438, EC 2.6.1.59). Catalysed by dTDP-4-amino-4,6-dideoxygalactose transaminase: rffA (FOB25_11035).
4) dTDP-4-amino-4,6-dideoxy-D-galactose => dTDP-4-acetamido-4,6-dideoxy-alpha-D-galactose. Acetyl-CoA + dTDP-4-amino-4,6-dideoxy-D-galactose <=> CoA + dTDP-4-acetamido-4,6-dideoxy-alpha-D-galactose (R10142, EC 2.3.1.210). Catalysed by dTDP-4-amino-4,6-dideoxy-D-galactose acyltransferase: rffC (FOB25_11040).

## Reaction sequence 7
1) alpha-D-Glucose => alpha-D-Glucose 6-phosphate. ATP + alpha-D-Glucose <=> ADP + alpha-D-Glucose 6-phosphate (R01786, EC 2.7.1.2). Catalysed by glucokinase: FOB25_18505.
2) alpha-D-Glucose 6-phosphate => D-Glucose 1-phosphate. D-Glucose 1-phosphate <=> alpha-D-Glucose 6-phosphate (R00959, EC 5.4.2.2). Catalysed by phosphoglucomutase: FOB25_04250.
3) D-Glucose 1-phosphate => UDP-glucose. UTP + D-Glucose 1-phosphate <=> Diphosphate + UDP-glucose (R00289, EC 2.7.7.9). Catalysed by UTP--glucose-1-phosphate uridylyltransferase: galF (FOB25_20230), galU (FOB25_22270).

## Reaction sequence 8
1) alpha-D-Galactose => alpha-D-Galactose 1-phosphate. ATP + alpha-D-Galactose <=> ADP + alpha-D-Galactose 1-phosphate (R01092, EC 2.7.1.6). Catalysed by galactokinase: galK (FOB25_03880).
2) alpha-D-Galactose 1-phosphate => UDP-alpha-D-galactose. UDP-glucose + alpha-D-Galactose 1-phosphate <=> D-Glucose 1-phosphate + UDP-alpha-D-galactose (R00955, EC 2.7.7.12). Catalysed by UDPglucose--hexose-1-phosphate uridylyltransferase: galT (FOB25_03875).

## Reaction sequence 9
1) UDP-N-acetyl-alpha-D-glucosamine <=> UDP-N-acetyl-D-mannosamine (R00420, EC 5.1.3.14). Catalysed by UDP-N-acetylglucosamine 2-epimerase (non-hydrolysing): FOB25_11060.
2) UDP-N-acetyl-D-mannosamine => UDP-N-acetyl-D-mannosaminouronate. UDP-N-acetyl-D-mannosamine + 2 NAD+ + H2O <=> UDP-N-acetyl-D-mannosaminouronate + 2 NADH + 2 H+ (R03317, EC 1.1.1.336). Catalysed by UDP-N-acetyl-D-mannosaminuronic acid dehydrogenase: wecC (FOB25_11055).

## Reaction sequence 10 (genes listed for only part of it)
1) Sedoheptulose 7-phosphate <=> D-glycero-alpha-D-manno-Heptose 7-phosphate (R09769, EC 5.3.1.28). Catalysed by D-sedoheptulose 7-phosphate isomerase: lpcA.
2) D-glycero-alpha-D-manno-Heptose 7-phosphate => D-glycero-alpha-D-manno-Heptose 1,7-bisphosphate. Reaction R09770. No gene is listed for this step.
3) D-glycero-alpha-D-manno-Heptose 1,7-bisphosphate => D-glycero-alpha-D-manno-Heptose 1-phosphate. D-glycero-alpha-D-manno-Heptose 1,7-bisphosphate + H2O <=> D-glycero-alpha-D-manno-Heptose 1-phosphate + Orthophosphate (R09771, EC 3.1.3.83). Catalysed by D-glycero-D-manno-heptose 1,7-bisphosphate phosphatase: gmhB.
4) D-glycero-alpha-D-manno-Heptose 1-phosphate => GDP-D-glycero-alpha-D-manno-heptose. Reaction R09772. No gene is listed for this step.

## Further reactions
1,6-Anhydro-N-acetyl-beta-muramate => N-Acetylmuramic acid 6-phosphate. ATP + 1,6-Anhydro-N-acetyl-beta-muramate + H2O <=> ADP + N-Acetylmuramic acid 6-phosphate (R12755, EC 2.7.1.170). Catalysed by anhydro-N-acetylmuramic acid kinase: anmK (FOB25_00505).
N-Acetyl-D-glucosamine => N-Acetyl-D-glucosamine 6-phosphate. ATP + N-Acetyl-D-glucosamine <=> ADP + N-Acetyl-D-glucosamine 6-phosphate (R01201, EC 2.7.1.59). Catalysed by N-acetylglucosamine kinase: nagK (FOB25_01860).
GDP-4-dehydro-6-deoxy-D-mannose => GDP-L-fucose. GDP-L-fucose + NADP+ <=> GDP-4-dehydro-6-deoxy-D-mannose + NADPH + H+ (R05692, EC 1.1.1.271). Catalysed by GDP-L-fucose synthase: FOB25_20175, FOB25_20270.
UDP-glucose <=> UDP-alpha-D-galactose (R00291, EC 5.1.3.2). Catalysed by UDP-glucose 4-epimerase: galE (FOB25_03870), galE (FOB25_17090).
D-Glucose 1-phosphate => ADP-glucose. ATP + D-Glucose 1-phosphate <=> Diphosphate + ADP-glucose (R00948, EC 2.7.7.27). Catalysed by glucose-1-phosphate adenylyltransferase: glgC (FOB25_12900).
alpha-D-Glucose 6-phosphate <=> D-Fructose 6-phosphate (R13199, EC 5.3.1.9). Catalysed by glucose-6-phosphate isomerase: FOB25_09725.
D-Fructose => D-Fructose 6-phosphate. ATP + D-Fructose <=> ADP + D-Fructose 6-phosphate (R00760, EC 2.7.1.4). Catalysed by fructokinase: FOB25_05860, FOB25_10795, FOB25_22030.

The pathway described above: Biosynthesis of nucleotide sugars - Citrobacter portucalensis
KEGG pathway cpot01250
Class: Pathway map

## Modules complete in this genome
CMP-KDO biosynthesis, ribulose-5P => CMP-KDO (M00063)
ADP-LDmanHep biosynthesis, sedoheptulose-7P => ADP-LDmanHep (M00064)
UDP-Glc biosynthesis, Glc => UDP-Glc (M00549)
Und-P-alpha-L-Ara4N biosynthesis, UDP-Glc => UDP-L-Ara4FN => Und-P-alpha-L-Ara4N (M00761)
UDP-Gal biosynthesis, Gal => UDP-Gal (M00554)
UDP-GlcNAc biosynthesis, prokaryotes, Fru-6P => UDP-GlcNAc (M00909)
UDP-MurNAc biosynthesis, Fru-6P => UDP-MurNAc (M00995)
GDP-L-Fuc biosynthesis, GDP-Man => GDP-L-Fuc (M01016)
GDP-D-Rha4N biosynthesis, Fru-6P => GDP-D-Rha4N (M01006)
UDP-ManNAcA biosynthesis, UDP-GlcNAc => UDP-ManNAcA (M01014)
GDP-D-Rha4NAc biosynthesis, GDP-Man => GDP-D-Rha4N => GDP-D-Rha4NAc (M01020)
dTDP-D-Fuc4NAc biosynthesis, Glc-1P => dTDP-D-Fuc4NAc (M01025)
GDP-Man biosynthesis, Fru-6P => GDP-Man (M01000)
